One subsystem of 1382924.3 (emmamglass/PATHGENN), a genome-scale metabolic model of Helicobacter pylori oki422: 4 reactions and 4 genes.
The model file names no subsystems; reactions are grouped by the subsystem or pathway that their identifiers have in BiGG, VMH, KEGG or MetaCyc, so a group may be only a fragment of its pathway.
The model names genes by KEGG entries, such as hpyf:HPOKI422_03215. These are probably homologs, not this organism's own genes.

reaction | equation | compartment | EC | gene rule | PMID
5-Formyltetrahydrofolate Cyclo-Ligase | 5-Formyltetrahydrofolate + ATP -> 5-10-Methenyltetrahydrofolate + ADP + Phosphate | cytosol | 6.3.3.2 | hpyf:HPOKI422_03215 | -
Methenyltetrahydrofolate Cyclohydrolase | H+ + 10-Formyltetrahydrofolate <-> H2O + 5-10-Methenyltetrahydrofolate | cytosol | 3.5.4.9 | hpyb:HPOKI102_04130 | -
Methylenetetrahydrofolate Dehydrogenase (Nadp+) | NADPH + 5-10-Methenyltetrahydrofolate <-> NADP + 5-10-Methylenetetrahydrofolate | cytosol | 1.5.1.5 | hpyb:HPOKI102_04130 | -
10-Formyltetrahydrofolate:L-methionyl-tRNA N-formyltransferase | L-Methionyl-tRNA + 10-Formyltetrahydrofolate <-> N-Formylmethionyl-tRNA + H+ + Tetrahydrofolate | cytosol | 2.1.2.9 | exm:U719_10860 or hpyf:HPOKI422_06035 | -

Genes: hpyf:HPOKI422_03215, exm:U719_10860, hpyf:HPOKI422_06035, hpyb:HPOKI102_04130

Subsystem: One carbon pool by folate